filtered-Reactions.tbl (DriesClose/Validation-PaRMMoSaHN): PWY-8086-GS
Organism: an organism or community that the file does not name
5 reactions and 4 genes.

1. (S)-Lactate:NAD+ oxidoreductase, EC 1.1.1.27
   NAD + L-Lactate ⇌ Pyruvate + H+ + NADH  (cytosol)
   Genes: BPNJPA_02270

2. (S)-methylmalonyl-CoA carboxy-lyase (propanoyl-CoA-forming), EC 7.2.4.3, 4.1.1.41
   H+ + D-methylmalonyl-CoA → CO2 + Propionyl-CoA  (cytosol)
   Genes: BPNJPA_07110 and BPNJPA_07125

3. 3-Mercaptolactate:NAD+ oxidoreductase, EC 1.1.1.27
   NAD + 3-Mercaptolactate ⇌ H+ + NADH + Mercaptopyruvate  (cytosol)
   Genes: BPNJPA_02270

4. methylmalonyl-CoA carboxy-lyase, EC 7.2.4.3, 4.1.1.41
   H+ + L-methylmalonyl-CoA → CO2 + Propionyl-CoA  (cytosol)
   Genes: (BPNJPA_01105 or BPNJPA_07110) and BPNJPA_07125

5. S-methylmalonyl-CoA decarboxylase (sodium-transporting), EC 7.2.4.3, 4.1.1.41
   D-methylmalonyl-CoA [cytosol] + H+ [extracellular space] + Na+ [cytosol] → CO2 [cytosol] + Propionyl-CoA [cytosol] + Na+ [extracellular space]
   Genes: BPNJPA_07110 and BPNJPA_07125